Pathway: Cysteine and methionine metabolism - Amedibacterium intestinale 9CBEGH2
KEGG pathway absi00270
Organism: Amedibacterium intestinale 9CBEGH2 (Prokaryotes > Bacteria > other Bacillota > Amedibacterium)
Derived from the reference map by orthology, which does not show that the pathway is active here.
Class: Metabolism > Amino acid metabolism

Cysteine biosynthesis, serine => cysteine (module M00021, complete in this genome):
1) L-Serine <=> O-Acetyl-L-serine. L-Serine + Acetyl-CoA <=> O-Acetyl-L-serine + CoA (R00586, EC 2.3.1.30). Catalysed by serine O-acetyltransferase: cysE (A9CBEGH2_03220).
2) O-Acetyl-L-serine + Hydrogen sulfide => L-Cysteine. O-Acetyl-L-serine + Hydrogen sulfide <=> L-Cysteine + Acetate (R00897, EC 2.5.1.47). Catalysed by cysteine synthase: cysK (A9CBEGH2_03210).

Cysteine biosynthesis, methionine => cysteine (module M00609, partly present):
1) L-Methionine => S-Adenosyl-L-methionine. Orthophosphate + Diphosphate + S-Adenosyl-L-methionine <=> ATP + L-Methionine + H2O (R00177, EC 2.5.1.6). Catalysed by S-adenosylmethionine synthetase: metK (A9CBEGH2_18600), A9CBEGH2_04770.
2) S-Adenosyl-L-methionine => S-Adenosyl-L-homocysteine. Reaction R10404. No gene is listed for this step.
3) S-Adenosyl-L-homocysteine => S-Ribosyl-L-homocysteine. S-Adenosyl-L-homocysteine + H2O <=> S-Ribosyl-L-homocysteine + Adenine (R00194, EC 3.2.2.9). Catalysed by adenosylhomocysteine nucleosidase: mtnN (A9CBEGH2_09270).
4) S-Ribosyl-L-homocysteine => L-Homocysteine. S-Ribosyl-L-homocysteine <=> (S)-4,5-Dihydroxypentane-2,3-dione + L-Homocysteine (R01291, EC 4.4.1.21). Catalysed by S-ribosylhomocysteine lyase: luxS (A9CBEGH2_17120).
5) L-Homocysteine => L-Cystathionine. Reaction R10305. No gene is listed for this step.
6) L-Cystathionine <=> L-Cysteine. Reaction R01001. No gene is listed for this step.

Further reactions:
- 5'-Methylthioadenosine => 5-Methylthio-D-ribose. 5'-Methylthioadenosine + H2O <=> Adenine + 5-Methylthio-D-ribose (R01401, EC 3.2.2.9). Catalysed by adenosylhomocysteine nucleosidase: mtnN.
- 5'-Methylthioadenosine => S-Methyl-5-thio-D-ribose 1-phosphate. 5'-Methylthioadenosine + Orthophosphate <=> Adenine + S-Methyl-5-thio-D-ribose 1-phosphate (R01402, EC 2.4.2.28). Catalysed by purine-nucleoside/S-methyl-5'-thioadenosine phosphorylase / adenosine deaminase: ylmD (A9CBEGH2_01740).
- L-Aspartate => 4-Phospho-L-aspartate. ATP + L-Aspartate <=> ADP + 4-Phospho-L-aspartate (R00480, EC 2.7.2.4). Catalysed by aspartate kinase: A9CBEGH2_16540.
- 4-Phospho-L-aspartate => L-Aspartate 4-semialdehyde. L-Aspartate 4-semialdehyde + Orthophosphate + NADP+ <=> 4-Phospho-L-aspartate + NADPH + H+ (R02291, EC 1.2.1.11). Catalysed by aspartate-semialdehyde dehydrogenase: asd (A9CBEGH2_01280).
- L-Cystathionine => L-Homocysteine. L-Cystathionine + H2O <=> L-Homocysteine + Ammonia + Pyruvate (R01286, EC 4.4.1.13). Catalysed by cysteine-S-conjugate beta-lyase: malY (A9CBEGH2_23040).
- S-Adenosyl-L-methionine => S-Adenosyl-L-homocysteine. S-Adenosyl-L-methionine + DNA cytosine <=> S-Adenosyl-L-homocysteine + 5-Methylcytosine in DNA (R04858, EC 2.1.1.37). Catalysed by DNA (cytosine-5)-methyltransferase 1: A9CBEGH2_17980, A9CBEGH2_04570, A9CBEGH2_04790.
- 5'-Methylthioadenosine => 5'-S-Methyl-5'-thioinosine. 5'-Methylthioadenosine + H2O <=> 5'-S-Methyl-5'-thioinosine + Ammonia (R09660, EC 3.5.4.31). Catalysed by 5-methylthioadenosine/S-adenosylhomocysteine deaminase: A9CBEGH2_16210.
- S-Inosyl-L-homocysteine => S-Adenosyl-L-homocysteine. S-Adenosyl-L-homocysteine + H2O <=> S-Inosyl-L-homocysteine + Ammonia (R00193, EC 3.5.4.28). Catalysed by 5-methylthioadenosine/S-adenosylhomocysteine deaminase: A9CBEGH2_16210.
- L-Cysteine <=> Pyruvate. L-Cysteine + H2O <=> Hydrogen sulfide + Pyruvate + Ammonia (R00782, EC 4.4.1.13). Catalysed by cysteine-S-conjugate beta-lyase: malY.
- Mercaptopyruvate => 3-Mercaptolactate. 3-Mercaptolactate + NAD+ <=> Mercaptopyruvate + NADH + H+ (R03104, EC 1.1.1.27). Catalysed by L-lactate dehydrogenase: ldh2 (A9CBEGH2_00570).
- L-Cystine => Thiocysteine. L-Cystine + H2O <=> Pyruvate + Ammonia + Thiocysteine (R02408, EC 4.4.1.13). Catalysed by cysteine-S-conjugate beta-lyase: malY.
- L-Serine => Dehydroalanine. L-Serine <=> Dehydroalanine + H2O (R00590, EC 4.3.1.17). Catalysed by L-serine dehydratase: sdaB (A9CBEGH2_05170).
- O-Phospho-L-serine => L-Cysteine. O-Phospho-L-serine + Hydrogen sulfide <=> L-Cysteine + Orthophosphate (R07274, EC 2.5.1.47). Catalysed by cysteine synthase: cysK.
- L-Methionine S-oxide => L-Methionine. L-Methionine + Thioredoxin disulfide + H2O <=> L-Methionine S-oxide + Thioredoxin (R02025, EC 1.8.4.14). Catalysed by L-methionine (R)-S-oxide reductase: A9CBEGH2_16480.

Modules complete in this genome:
- Cysteine biosynthesis, serine => cysteine (M00021)
